Cardiolipin Biosynthesis CL(i-13:0/i-12:0/a-21:0/i-13:0) (SMP0056963, PW057884)

Organism: Homo sapiens
Category: Disease

Summary
Cardiolipin (CL) is an important component of the inner mitochondrial membrane where it constitutes about 20% of the total lipid composition. It is essential for the optimal function of numerous enzymes that are involved in mitochondrial energy metabolism. (Wikipedia) Cardiolipin biosynthesis occurs mainly in the mitochondria, but there also exists an alternative synthesis route for CDP-diacylglycerol that takes place in the endoplasmic reticulum. This second route may supplement this pathway. All membrane-localized enzymes are coloured dark green in the image. First, dihydroxyacetone phosphate (or glycerone phosphate) from glycolysis is used by the cytosolic enzyme glycerol-3-phosphate dehydrogenase [NAD(+)] to synthesize sn-glycerol 3-phosphate. Second, the mitochondrial outer membrane enzyme glycerol-3-phosphate acyltransferase esterifies an acyl-group to the sn-1 position of sn-glycerol 3-phosphate to form 1-acyl-sn-glycerol 3-phosphate (lysophosphatidic acid or LPA). Third, the enzyme 1-acyl-sn-glycerol-3-phosphate acyltransferase converts LPA into phosphatidic acid (PA or 1,2-diacyl-sn-glycerol 3-phosphate) by esterifying an acyl-group to the sn-2 position of the glycerol backbone. PA is then transferred to the inner mitochondrial membrane to continue cardiolipin synthesis. Fourth, magnesium-dependent phosphatidate cytidylyltransferase catalyzes the conversion of PA into CDP-diacylglycerol. Fifth, CDP-diacylglycerol--glycerol-3-phosphate 3-phosphatidyltransferase synthesizes phosphatidylglycerophosphate (PGP). Sixth, phosphatidylglycerophosphatase and protein-tyrosine phosphatase dephosphorylates PGP to form phosphatidylglycerol (PG). Last, cardiolipin synthase catalyzes the synthesis of cardiolipin by transferring a phosphatidyl group from a second CDP-diacylglycerol to PG. It requires a divalent metal cation cofactor. Newly synthesized cardiolipins undergo remodeling, a process carried out by the enzyme tafazzin. A mutated tafazzin gene disrupts this post-synthetic remodeling and causes Barth syndrome (BTHS), an X-linked human disease (PMID: 16973164). BTHS patients seem to lack acyl specificity and consequently, many potential cardiolipin species can exist (PMID: 16226238).

Steps
1. NADH + Dihydroxyacetone phosphate + Hydrogen Ion => NAD + Glycerol 3-phosphate; enzyme: Glycerol-3-phosphate dehydrogenase [NAD(+)], cytoplasmic (GPD1)
2. Isotridecanoyl-CoA + Glycerol 3-phosphate => Coenzyme A + LPA(i-13:0/0:0); enzyme: Glycerol-3-phosphate acyltransferase 1, mitochondrial (GPAM)
3. LPA(i-13:0/0:0) + Isododecanoyl-CoA => Coenzyme A + PA(i-13:0/i-12:0); enzyme: 1-acyl-sn-glycerol-3-phosphate acyltransferase epsilon (AGPAT5)
4. Cytidine triphosphate + PA(i-13:0/i-12:0) => CDP-DG(i-13:0/i-12:0) + Pyrophosphate; enzyme: Phosphatidate cytidylyltransferase 2 (CDS2); EC 2.7.7.41
5. CDP-DG(i-13:0/i-12:0) + Glycerol 3-phosphate => Cytidine monophosphate + PGP(i-13:0/i-12:0); enzyme: CDP-diacylglycerol--glycerol-3-phosphate 3-phosphatidyltransferase, mitochondrial (PGS1); EC 2.7.8.5
6. Water + PGP(i-13:0/i-12:0) => PG(i-13:0/i-12:0) + Phosphate; enzyme: Phosphatidylglycerophosphatase and protein-tyrosine phosphatase 1 (PTPMT1)
7. CDP-DG(a-21:0/i-13:0) + PG(i-13:0/i-12:0) => Cytidine monophosphate + CL(i-13:0/i-12:0/a-21:0/i-13:0); enzyme: Cardiolipin synthase (CRLS1)

Linked pathways
Glycolysis via Dihydroxyacetone phosphate

Proteins
Phosphatidate cytidylyltransferase 2 (CDS2, O95674); Cardiolipin synthase (CRLS1, Q9UJA2); CDP-diacylglycerol--glycerol-3-phosphate 3-phosphatidyltransferase, mitochondrial (PGS1, Q32NB8); Glycerol-3-phosphate acyltransferase 1, mitochondrial (GPAM, Q9HCL2); Glycerol-3-phosphate dehydrogenase [NAD(+)], cytoplasmic (GPD1, P21695); Phosphatidylglycerophosphatase and protein-tyrosine phosphatase 1 (PTPMT1, Q8WUK0); 1-acyl-sn-glycerol-3-phosphate acyltransferase epsilon (AGPAT5, Q9NUQ2)

Metabolites
CDP-DG(a-21:0/i-13:0); CDP-DG(i-13:0/i-12:0); CL(i-13:0/i-12:0/a-21:0/i-13:0); Coenzyme A; Cytidine monophosphate; Cytidine triphosphate; Dihydroxyacetone phosphate; Glycerol 3-phosphate; Hydrogen Ion; Isododecanoyl-CoA; Isotridecanoyl-CoA; LPA(i-13:0/0:0); NAD; NADH; PA(i-13:0/i-12:0); PG(i-13:0/i-12:0); PGP(i-13:0/i-12:0); Phosphate; Pyrophosphate; Water

References
PMID 16678169, PMID 21173190, PMID 22409430, PMID 18238778, PMID 16460752, PMID 24549054, PMID 7772607, PMID 14702039, PMID 17974005